Transport, Outer Membrane in an organism or community that the file does not name
Subsystem of NT5001 (franciscozorrilla/melanie_screen_GEMs), a genome-scale metabolic model of an organism or community that the file does not name. It holds 24 reactions and 14 genes.
The model file names no subsystems; reactions are grouped by the subsystem or pathway that their identifiers have in BiGG, VMH, KEGG or MetaCyc, so a group may be only a fragment of its pathway.

1. 1,4-alpha-D-glucan transport via diffusion (extracellular to periplasm) irreversible, EC 2.4.1.161
   1,4-alpha-D-glucan [extracellular space] → 1,4-alpha-D-glucan [periplasm]

2. 3-methylbutanoic acid transport via diffusion (extracellular to periplasm)
   3-Methylbutanoic acid [extracellular space] ⇌ 3-Methylbutanoic acid [periplasm]
   Genes: NZ_AP025240_1_3421

3. Arsenate transporter (extracellular to periplasm)
   Arsenate [extracellular space] ⇌ Arsenate [periplasm]
   Genes: NZ_AP025240_1_3421

4. Butanol transport via diffusion (extracellular to periplasm)
   Butanol [extracellular space] ⇌ Butanol [periplasm]
   Genes: NZ_AP025240_1_3421

5. Chloramphenicol transport via TolC system
   Chloramphenicol [periplasm] + H+ [periplasm] → H+ [cytosol] + Chloramphenicol [extracellular space]
   Genes: (NZ_AP025240_1_2802 and NZ_AP025240_1_3712) or (NZ_AP025240_1_3712 and NZ_AP025240_1_3713) or (NZ_AP025240_1_2802 and NZ_AP025240_1_318 and NZ_AP025240_1_3712) or (NZ_AP025240_1_2802 and NZ_AP025240_1_3499 and NZ_AP025240_1_3713) or (NZ_AP025240_1_2802 and NZ_AP025240_1_3712 and NZ_AP025240_1_3713)

6. Cromate transport via diffusion (extracellular to periplasm)
   Chromate [extracellular space] ⇌ Chromate [periplasm]
   Genes: NZ_AP025240_1_3421

7. Deoxyadenosine transport via diffusion (extracellular to periplasm)
   Deoxyadenosine [extracellular space] ⇌ Deoxyadenosine [periplasm]

8. Deoxycytidine transport via diffusion (extracellular to periplasm)
   Deoxycytidine [extracellular space] ⇌ Deoxycytidine [periplasm]

9. Doxorubicin transport via TolC system
   Doxorubicin [periplasm] + H+ [periplasm] → H+ [cytosol] + Doxorubicin [extracellular space]
   Genes: (NZ_AP025240_1_2802 and NZ_AP025240_1_3712) or (NZ_AP025240_1_3712 and NZ_AP025240_1_3713) or (NZ_AP025240_1_2802 and NZ_AP025240_1_318 and NZ_AP025240_1_3712) or (NZ_AP025240_1_2802 and NZ_AP025240_1_3499 and NZ_AP025240_1_3713) or (NZ_AP025240_1_2802 and NZ_AP025240_1_3712 and NZ_AP025240_1_3713)

10. Deoxyuridine transport via diffusion (extracellular to periplasm)
   Deoxyuridine [extracellular space] ⇌ Deoxyuridine [periplasm]

11. Ferric-dicitrate transport via ton system (extracellular)
   Fe(III)dicitrate [extracellular space] + H+ [periplasm] → H+ [cytosol] + Fe(III)dicitrate [periplasm]
   Genes: NZ_AP025240_1_1642 or (NZ_AP025240_1_1642 and NZ_AP025240_1_958)

12. Fe-enterobactin transport via ton system (extracellular)
   Fe-enterobactin [extracellular space] + H+ [periplasm] → H+ [cytosol] + Fe-enterobactin [periplasm]
   Genes: NZ_AP025240_1_1642 or (NZ_AP025240_1_1493 and NZ_AP025240_1_1642) or (NZ_AP025240_1_1642 and NZ_AP025240_1_2683)

13. Fusidic acid transport via TolC system
   Fusidic acid [periplasm] + H+ [periplasm] → H+ [cytosol] + Fusidic acid [extracellular space]
   Genes: (NZ_AP025240_1_2802 and NZ_AP025240_1_3712) or (NZ_AP025240_1_3712 and NZ_AP025240_1_3713) or (NZ_AP025240_1_2802 and NZ_AP025240_1_318 and NZ_AP025240_1_3712) or (NZ_AP025240_1_2802 and NZ_AP025240_1_3499 and NZ_AP025240_1_3713) or (NZ_AP025240_1_2802 and NZ_AP025240_1_3712 and NZ_AP025240_1_3713)

14. Guanine transport via diffusion (extracellular to periplasm)
   Guanine [extracellular space] ⇌ Guanine [periplasm]
   Genes: NZ_AP025240_1_3421

15. 4-hydroxyphenylacetate transport via diffusion (extracellular to periplasm)
   4-Hydroxyphenylacetate [extracellular space] ⇌ 4-Hydroxyphenylacetate [periplasm]
   Genes: NZ_AP025240_1_2281

16. Isobutyrate transport via diffusion (extracellular to periplasm)
   Isobutyrate [extracellular space] ⇌ Isobutyrate [periplasm]
   Genes: NZ_AP025240_1_3421

17. Minocycline transport via TolC system
   H+ [periplasm] + Minocycline [periplasm] → H+ [cytosol] + Minocycline [extracellular space]
   Genes: (NZ_AP025240_1_2802 and NZ_AP025240_1_3712) or (NZ_AP025240_1_3712 and NZ_AP025240_1_3713) or (NZ_AP025240_1_2802 and NZ_AP025240_1_318 and NZ_AP025240_1_3712) or (NZ_AP025240_1_2802 and NZ_AP025240_1_3499 and NZ_AP025240_1_3713) or (NZ_AP025240_1_2802 and NZ_AP025240_1_3712 and NZ_AP025240_1_3713)

18. Salmochelin S4 Fe III transport via ton system extracellular
   H+ [periplasm] + Salmochelin-S4-Fe-III [extracellular space] → H+ [cytosol] + Salmochelin-S4-Fe-III [periplasm]
   Genes: NZ_AP025240_1_2683 or (NZ_AP025240_1_1642 and NZ_AP025240_1_2097) or (NZ_AP025240_1_1642 and NZ_AP025240_1_2121) or (NZ_AP025240_1_1642 and NZ_AP025240_1_2683) or (NZ_AP025240_1_1642 and NZ_AP025240_1_3227)

19. Toluene  outer membrane porin transport
   Toluene [extracellular space] ⇌ Toluene [periplasm]
   Genes: NZ_AP025240_1_3421

20. Tetracycline transport via TolC system
   H+ [periplasm] + Tetracycline [periplasm] → H+ [cytosol] + Tetracycline [extracellular space]
   Genes: (NZ_AP025240_1_2802 and NZ_AP025240_1_3712) or (NZ_AP025240_1_3712 and NZ_AP025240_1_3713) or (NZ_AP025240_1_2802 and NZ_AP025240_1_318 and NZ_AP025240_1_3712) or (NZ_AP025240_1_2802 and NZ_AP025240_1_3499 and NZ_AP025240_1_3713) or (NZ_AP025240_1_2802 and NZ_AP025240_1_3712 and NZ_AP025240_1_3713)

21. Novobiocin transport via diffusion (extracellular to periplasm)
   Novobiocin [extracellular space] ⇌ Novobiocin [periplasm]
   Genes: none (spontaneous)

22. Novobiocin transport via TolC system
   H+ [periplasm] + Novobiocin [periplasm] → H+ [cytosol] + Novobiocin [extracellular space]
   Genes: (NZ_AP025240_1_2802 and NZ_AP025240_1_3712) or (NZ_AP025240_1_3712 and NZ_AP025240_1_3713) or (NZ_AP025240_1_2802 and NZ_AP025240_1_318 and NZ_AP025240_1_3712) or (NZ_AP025240_1_2802 and NZ_AP025240_1_3499 and NZ_AP025240_1_3713) or (NZ_AP025240_1_2802 and NZ_AP025240_1_3712 and NZ_AP025240_1_3713)

23. Rifampin transport via diffusion (extracellular to periplasm)
   Rifampin [extracellular space] ⇌ Rifampin [periplasm]
   Genes: none (spontaneous)

24. Rifampin transport via TolC system
   H+ [periplasm] + Rifampin [periplasm] → H+ [cytosol] + Rifampin [extracellular space]
   Genes: (NZ_AP025240_1_2802 and NZ_AP025240_1_3712) or (NZ_AP025240_1_3712 and NZ_AP025240_1_3713) or (NZ_AP025240_1_2802 and NZ_AP025240_1_318 and NZ_AP025240_1_3712) or (NZ_AP025240_1_2802 and NZ_AP025240_1_3499 and NZ_AP025240_1_3713) or (NZ_AP025240_1_2802 and NZ_AP025240_1_3712 and NZ_AP025240_1_3713)

Genes: NZ_AP025240_1_3421, NZ_AP025240_1_2802, NZ_AP025240_1_3712, NZ_AP025240_1_3713, NZ_AP025240_1_318, NZ_AP025240_1_3499, NZ_AP025240_1_1642, NZ_AP025240_1_958, NZ_AP025240_1_1493, NZ_AP025240_1_2683, NZ_AP025240_1_2281, NZ_AP025240_1_2097, NZ_AP025240_1_2121, NZ_AP025240_1_3227